Lactobacillus paracasei strain L9 (Tjmoutinho/Lactobacillus): Geraniol degradation
Organism: Lacticaseibacillus paracasei
3 reactions and 1 gene.
The model file names no subsystems; reactions are grouped by the subsystem or pathway that their identifiers have in BiGG, VMH, KEGG or MetaCyc, so a group may be only a fragment of its pathway.

reaction | equation | compartment | EC | gene rule | PMID
rxn07875_c: rxn07875 | H2O + NAD + Geranial <-> NADH + 2 H+ + Geranic acid | cytosol | 1.2.1.-, 1.2.1.86 | 1597_._20_._peg_._104 | -
rxn07876_c: rxn07876 | H2O + NAD + (R)-(+)-Citronellal <-> NADH + 2 H+ + Citronellate | cytosol | 1.2.1.- | 1597_._20_._peg_._104 | -
rxn07885_c: rxn07885 | H2O + NAD + (S)-(-)-Citronellal <-> NADH + 2 H+ + Citronellate | cytosol | 1.2.1.- | 1597_._20_._peg_._104 | -